SRR9205693.asm1 (Gibbons-Lab/2021_microbiome_course_data): Purine and Pyrimidine Biosynthesis
Organism: an organism or community that the file does not name
28 reactions and 28 genes.
The model file names no subsystems; reactions are grouped by the subsystem or pathway that their identifiers have in BiGG, VMH, KEGG or MetaCyc, so a group may be only a fragment of its pathway.

- L-Aspartate + GTP + IMP → N6-(1,2-Dicarboxyethyl)-AMP + GDP + 2 H+ + Phosphate in the cytosol. Adenylosuccinate synthase (EC 6.3.4.4), encoded by k141_63_157.
- N6-(1,2-Dicarboxyethyl)-AMP ⇌ AMP + Fumarate in the cytosol. Adenylsuccinate lyase (EC 4.3.2.2), encoded by k141_5_25.
- (S)-2-[5-Amino-1-(5-phospho-D-ribosyl)imidazole-4-carboxamido]succinate ⇌ 5-Amino-1-(5-Phospho-D-ribosyl)imidazole-4-carboxamide + Fumarate in the cytosol. Adenylosuccinate lyase (EC 4.3.2.2), encoded by k141_5_25.
- 10-Formyltetrahydrofolate + 5-Amino-1-(5-Phospho-D-ribosyl)imidazole-4-carboxamide ⇌ 5-Formamido-1-(5-phospho-D-ribosyl)imidazole-4-carboxamide + 5,6,7,8-Tetrahydrofolate in the cytosol. Phosphoribosylaminoimidazolecarboxamide formyltransferase (EC 2.1.2.3), encoded by k141_26_15.
- H2O + IMP ⇌ 5-Formamido-1-(5-phospho-D-ribosyl)imidazole-4-carboxamide in the cytosol. IMP cyclohydrolase (EC 2.1.2.3, 3.5.4.10), encoded by k141_26_15.
- 10-Formyltetrahydrofolate + N1-(5-Phospho-D-ribosyl)glycinamide ⇌ N2-Formyl-N1-(5-phospho-D-ribosyl)glycinamide + H+ + 5,6,7,8-Tetrahydrofolate in the cytosol. Phosphoribosylglycinamide formyltransferase (EC 2.1.2.2), encoded by k141_26_14 or k141_26_16 or k141_50_37.
- ATP + N2-Formyl-N1-(5-phospho-D-ribosyl)glycinamide + L-Glutamine + H2O → ADP + 2-(Formamido)-N1-(5-phospho-D-ribosyl)acetamidine + L-Glutamate + 2 H+ + Phosphate in the cytosol. Phosphoribosylformylglycinamidine synthase (EC 6.3.5.3), encoded by k141_26_20.
- ATP + 2-(Formamido)-N1-(5-phospho-D-ribosyl)acetamidine → ADP + 5-amino-1-(5-phospho-D-ribosyl)imidazole + H+ + Phosphate in the cytosol. Phosphoribosylaminoimidazole synthase (EC 6.3.3.1), encoded by k141_26_14 or k141_26_17.
- 5-amino-1-(5-phospho-D-ribosyl)imidazole + ATP + Bicarbonate → 5-phosphoribosyl-5-carboxyaminoimidazole + ADP + H+ + Phosphate in the cytosol. Phosphoribosylaminoimidazole carboxylase (EC 6.3.4.18), encoded by k141_26_21 or k141_26_22.
- 5-amino-1-(5-phospho-D-ribosyl)imidazole-4-carboxylate ⇌ 5-phosphoribosyl-5-carboxyaminoimidazole in the cytosol. Phosphoribosylaminoimidazole carboxylase (mutase rxn) (EC 5.4.99.18), encoded by k141_26_22.
- (S)-Dihydroorotate + Fumarate → Orotate + Succinate in the cytosol. Fumarate dependent DHORD (EC 1.3.98.1), encoded by k141_26_183 or k141_26_207 or k141_26_41.
- Orotidine 5'-phosphate + Diphosphate ⇌ Orotate + 5-Phospho-alpha-D-ribose 1-diphosphate in the cytosol. Orotate phosphoribosyltransferase (EC 2.4.2.10), encoded by k141_26_37.
- L-Glutamine + H2O + 5-Phospho-alpha-D-ribose 1-diphosphate → L-Glutamate + Diphosphate + 5-Phospho-beta-D-ribosylamine in the cytosol. Glutamine phosphoribosyldiphosphate amidotransferase (EC 2.4.2.14), encoded by k141_26_18.
- ATP + Glycine + 5-Phospho-beta-D-ribosylamine ⇌ ADP + N1-(5-Phospho-D-ribosyl)glycinamide + H+ + Phosphate in the cytosol. Phosphoribosylglycinamide synthase (EC 6.3.4.13), encoded by k141_26_14 or k141_26_17.
- ATP + Formate + N1-(5-Phospho-D-ribosyl)glycinamide → ADP + N2-Formyl-N1-(5-phospho-D-ribosyl)glycinamide + H+ + Phosphate in the cytosol. GAR transformylase-T (EC 2.1.2.-), encoded by k141_26_16 or k141_50_37.
- L-Aspartate + Carbamoyl phosphate → N-Carbamoyl-L-aspartate + H+ + Phosphate in the cytosol. Aspartate carbamoyltransferase (EC 2.1.3.2), encoded by k141_26_36 or k141_26_43 or (k141_26_36 and k141_26_45).
- (S)-Dihydroorotate + H2O ⇌ N-Carbamoyl-L-aspartate + H+ in the cytosol. Dihydroorotase (EC 3.5.2.3), encoded by k141_26_36 or k141_26_45.
- ATP + L-Glutamine + H2O + UTP → ADP + CTP + L-Glutamate + 2 H+ + Phosphate in the cytosol. CTP synthase (glutamine) (EC 6.3.4.2), encoded by k141_9_67.
- (S)-Dihydroorotate + Ubiquinone-8 → Orotate + Ubiquinol-8 in the cytosol. Dihydoorotic acid dehydrogenase (quinone8), encoded by k141_26_183 or k141_26_42 or (k141_26_41 and k141_26_42).
- (S)-Dihydroorotate + Menaquinone 8 → Menaquinol 8 + Orotate in the cytosol. Dihydroorotic acid (menaquinone-8), encoded by k141_26_183 or (k141_26_41 and k141_26_42).
- (S)-Dihydroorotate + O2 → Hydrogen peroxide + Orotate in the cytosol. Dihydoorotic acid dehydrogenase  irreversible (EC 1.3.99.11), encoded by k141_26_183 or (k141_26_41 and k141_26_42).
- H2O + IMP + NAD+ → H+ + NADH + Xanthosine 5'-phosphate in the cytosol. IMP dehydrogenase (EC 1.1.1.205), encoded by k141_66_30.
- ATP + Ammonium + Xanthosine 5'-phosphate → AMP + GMP + 2 H+ + Diphosphate in the cytosol. GMP synthase (EC 6.3.5.2), encoded by k141_66_29.
- DATP + GMP ⇌ DADP + GDP in the cytosol. Guanylate kinase  GMPdATP (EC 2.7.4.8), encoded by k141_39_162.
- ATP + L-Glutamine + H2O + Xanthosine 5'-phosphate → AMP + L-Glutamate + GMP + 2 H+ + Diphosphate in the cytosol. GMP synthase (EC 6.3.5.2), encoded by k141_66_29.
- H+ + Orotidine 5'-phosphate → CO2 + UMP in the cytosol. Orotidine-5'-phosphate decarboxylase (EC 4.1.1.23), encoded by k141_26_40.
- 5-amino-1-(5-phospho-D-ribosyl)imidazole-4-carboxylate + L-Aspartate + ATP → (S)-2-[5-Amino-1-(5-phospho-D-ribosyl)imidazole-4-carboxamido]succinate + ADP + H+ + Phosphate in the cytosol. Phosphoribosylaminoimidazolesuccinocarboxamide synthase (EC 6.3.2.6), encoded by k141_26_19.
- Alpha-D-Ribose 5-phosphate + Uracil ⇌ H2O + Pseudouridine 5 phosphate in the cytosol. YUMP synthetase, encoded by k141_47_292 or k141_63_164 or (k141_61_16 and k141_63_164).

Genes: k141_5_25, k141_63_157, k141_26_15, k141_26_21, k141_26_22, k141_26_36, k141_26_43, k141_26_45, k141_9_67, k141_26_183, k141_26_42, k141_26_41, k141_26_207, k141_26_14, k141_26_16, k141_50_37, k141_39_162, k141_26_18, k141_66_29, k141_66_30, k141_26_40, k141_26_37, k141_26_17, k141_26_19, k141_26_20, k141_47_292, k141_63_164, k141_61_16